filtered-Reactions.tbl (DriesClose/Validation-PaRMMoSaHN): sitosterol degradation to androstenedione
Organism: an organism or community that the file does not name
19 reactions and 2 genes.

1. Succinyl-CoA:acetyl-CoA C-acyltransferase, EC 2.3.1.9, 2.3.1.16
   CoA + 3-Oxoadipyl-CoA -> Acetyl-CoA + Succinyl-CoA  (cytosol)
   Genes: EGBHEG_13825 or EGBHEG_24725
   KEGG R00829; MetaNetX MNXR94967

2. acetyl-CoA:propanoyl-CoA 2-C-acetyltransferase, EC 2.3.1.9, 2.3.1.16
   Acetyl-CoA + Propionyl-CoA <-> CoA + 2-Methylacetoacetyl-CoA  (cytosol)
   Genes: EGBHEG_13825 or EGBHEG_24725
   KEGG R00927; MetaNetX MNXR95195

3. butanoyl-CoA:acetyl-CoA C-butanoyltransferase, EC 2.3.1.9, 2.3.1.16
   Acetyl-CoA + Butyryl-CoA <-> CoA + 3-Oxohexanoyl-CoA  (cytosol)
   Genes: EGBHEG_13825 or EGBHEG_24725
   KEGG R01177; MetaNetX MNXR95196

4. Octanoyl-CoA:acetyl-CoA C-acyltransferase, EC 2.3.1.9, 2.3.1.16
   Acetyl-CoA + Octanoyl-CoA <-> CoA + 3-Oxodecanoyl-CoA  (cytosol)
   Genes: EGBHEG_13825 or EGBHEG_24725
   KEGG R03778; MetaNetX MNXR95198

5. myristoyl-CoA:acetylCoA C-myristoyltransferase, EC 2.3.1.9, 2.3.1.16
   Acetyl-CoA + Myristoyl-CoA <-> CoA + 3-Oxopalmitoyl-CoA  (cytosol)
   Genes: EGBHEG_13825 or EGBHEG_24725
   KEGG R03991; MetaNetX MNXR95203

6. Decanoyl-CoA:acetyl-CoA C-acyltransferase, EC 2.3.1.9, 2.3.1.16
   Acetyl-CoA + Decanoyl-CoA <-> CoA + 3-Oxododecanoyl-CoA  (cytosol)
   Genes: EGBHEG_13825 or EGBHEG_24725
   KEGG R04742; MetaNetX MNXR95200

7. Hexanoyl-CoA:acetyl-CoA C-acyltransferase, EC 2.3.1.9, 2.3.1.16
   Acetyl-CoA + Hexanoyl-CoA <-> CoA + 3-Oxooctanoyl-CoA  (cytosol)
   Genes: EGBHEG_13825 or EGBHEG_24725
   KEGG R04747; MetaNetX MNXR109092

8. rxn03796, EC 2.3.1.9, 2.3.1.16
   CoA + Benzoyl acetyl-CoA <-> H+ + Acetyl-CoA + Benzoyl-CoA  (cytosol)
   Genes: EGBHEG_13825 or EGBHEG_24725
   KEGG R05506; MetaNetX MNXR109642

9. Acyl-CoA:acetyl-CoA C-acyltransferase, EC 2.3.1.9, 2.3.1.16
   Acetyl-CoA + Acyl-CoA <-> CoA + 3-Oxoacyl-CoA  (cytosol)
   Genes: EGBHEG_13825 or EGBHEG_24725
   KEGG R00391; MetaNetX MNXR100928

10. Lauroyl-CoA:acetyl-CoA C-acyltransferase, EC 2.3.1.9, 2.3.1.16
   Acetyl-CoA + Lauroyl-CoA <-> CoA + 3-Oxotetradecanoyl-CoA  (cytosol)
   Genes: EGBHEG_13825 or EGBHEG_24725
   KEGG R03858; MetaNetX MNXR95201

11. rxn07681, EC 2.3.1.9, 2.3.1.16
   Acetyl-CoA + OPC6-CoA <-> CoA + 3-Oxo-OPC8-CoA  (cytosol)
   Genes: EGBHEG_13825 or EGBHEG_24725
   KEGG R07891; MetaNetX MNXR111474

12. rxn07685, EC 2.3.1.9, 2.3.1.16
   Acetyl-CoA + OPC4-CoA <-> CoA + 3-Oxo-OPC6-CoA  (cytosol)
   Genes: EGBHEG_13825 or EGBHEG_24725
   KEGG R07895; MetaNetX MNXR111478

13. rxn07689, EC 2.3.1.9, 2.3.1.16
   Acetyl-CoA + (+)-7-Isojasmonic acid CoA <-> CoA + 3-Oxo-OPC4-CoA  (cytosol)
   Genes: EGBHEG_13825 or EGBHEG_24725
   KEGG R07899; MetaNetX MNXR111482

14. rxn07727, EC 2.3.1.9, 2.3.1.16
   Acetyl-CoA + (4Z,7Z,10Z,13Z,16Z,19Z)-Docosahexaenoyl-CoA <-> CoA + (6Z,9Z,12Z,15Z,18Z,21Z)-3-Oxotetracosahexa-6,9,12,15,18,21-enoyl-CoA  (cytosol)
   Genes: EGBHEG_13825 or EGBHEG_24725
   KEGG R07937; MetaNetX MNXR111520

15. rxn07743, EC 2.3.1.9, 2.3.1.16
   Acetyl-CoA + (4Z,7Z,10Z,13Z,16Z)-Docosapentaenoyl-CoA <-> CoA + (6Z,9Z,12Z,15Z,18Z)-3-Oxotetracosapenta-6,9,12,15,18-enoyl-CoA  (cytosol)
   Genes: EGBHEG_13825 or EGBHEG_24725
   KEGG R07953; MetaNetX MNXR111536

16. 7-methyl-3-oxo-6-octenoyl-CoA:acetyl-CoA C-acyltransferase, EC 2.3.1.9, 2.3.1.16
   CoA + 7-Methyl-3-oxo-6-octenoyl-CoA <-> Acetyl-CoA + 5-Methylhex-4-enoyl-CoA  (cytosol)
   Genes: EGBHEG_13825 or EGBHEG_24725
   KEGG R08091; MetaNetX MNXR111670

17. 3-methylcrotonyl-CoA:acetyl-CoA C-acyltransferase, EC 2.3.1.9, 2.3.1.16
   CoA + 5-Methyl-3-oxo-4-hexenoyl-CoA <-> H+ + Acetyl-CoA + Dimethylacryloyl-CoA  (cytosol)
   Genes: EGBHEG_13825 or EGBHEG_24725
   KEGG R08095; MetaNetX MNXR111674

18. acetyl-CoA C-acyltransferase, putative / 3-ketoacyl-CoA thiolase, putative, EC 2.3.1.9, 2.3.1.16
   CoA + 3alpha,7alpha-Dihydroxy-5beta-24-oxocholestanoyl-CoA -> Propionyl-CoA + Chenodeoxyglycocholoyl-CoA  (cytosol)
   Genes: EGBHEG_13825 or EGBHEG_24725

19. 3-ketoacyl-CoA thiolase, EC 2.3.1.9, 2.3.1.16
   CoA + 3-Oxostearoyl-CoA -> H+ + Acetyl-CoA + Palmitoyl-CoA  (cytosol)
   Genes: EGBHEG_13825 or EGBHEG_24725

Genes: EGBHEG_13825, EGBHEG_24725